Gut microbiome atlas model msp_0222: Lysine biosynthesis
Organism: [Clostridium] sp. CAG:354 28 25 (metagenomic species pangenome msp_0222)
12 reactions.
The model file names no subsystems; reactions are grouped by the subsystem or pathway that their identifiers have in BiGG, VMH, KEGG or MetaCyc, so a group may be only a fragment of its pathway.

1. L-2-Aminoadipate:2-oxoglutarate aminotransferase (rxn01423), EC 2.6.1.39
   2-Oxoglutarate + L-2-Aminoadipate ⇌ L-Glutamate + 2-Oxoadipate  (cytosol)

2. Acetyl-L,L-diaminopimelate aminotransferase (rxn03086), EC 2.6.1.-
   2-Oxoglutarate + N-acetyl-LL-2,6-diaminopimelate ⇌ L-Glutamate + L-2-Acetamido-6-oxopimelate  (cytosol)

3. N-Succinyl-L-2,6-diaminoheptanedioate:2-ocoglytarate (rxn03087), EC 2.6.1.17
   2-Oxoglutarate + N-Succinyl-L-2,6-diaminopimelate ⇌ L-Glutamate + N-Succinyl-L-2-amino-6-oxopimelate  (cytosol)

4. Acetyl-CoA:L-2,3,4,5-tetrahydrodipicolinate N2-acetyltransferase (rxn03030), EC 2.3.1.89
   H2O + Acetyl-CoA + tetrahydrodipicolinate ⇌ CoA + L-2-Acetamido-6-oxopimelate  (cytosol)

5. N6-Acetyl-LL-2,6-diaminoheptanedioate amidohydrolase (rxn01972), EC 3.5.1.47
   H2O + N-acetyl-LL-2,6-diaminopimelate → Acetate + LL-2,6-Diaminopimelate  (cytosol)

6. LL-2,6-Diaminoheptanedioate 2-epimerase (rxn01974), EC 5.1.1.7
   LL-2,6-Diaminopimelate ⇌ meso-2,6-Diaminopimelate  (cytosol)

7. meso-2,6-Diaminoheptanedioate carboxy-lyase (rxn00313), EC 4.1.1.20
   H+ + meso-2,6-Diaminopimelate → CO2 + L-Lysine  (cytosol)

8. UDP-N-acetylmuramoyl-L-alanyl-D-glutamate:meso-2,6- (rxn02011), EC 6.3.2.13
   ATP + meso-2,6-Diaminopimelate + UDP-N-acetylmuramoyl-L-alanyl-D-glutamate → ADP + Phosphate + H+ + UDP-N-acetylmuramoyl-L-alanyl-D-gamma-glutamyl-meso-2-6-diaminopimelate  (cytosol)

9. UDP-N-acetylmuramoyl-L-alanyl-D-glutamyl-meso-2,6- (rxn03164), EC 6.3.2.10, 6.3.2.15
   ATP + Ala-Ala + UDP-N-acetylmuramoyl-L-alanyl-D-gamma-glutamyl-meso-2-6-diaminopimelate → ADP + Phosphate + H+ + UDP-N-acetylmuramoyl-L-alanyl-D-glutamyl-6-carboxy-L-lysyl-D-alanyl- D-alanine  (cytosol)

10. LL-2,6-diaminoheptanedioate:2-oxoglutarate aminotransferase (rxn07441), EC 2.6.1.83
   2-Oxoglutarate + LL-2,6-Diaminopimelate → H2O + L-Glutamate + H+ + tetrahydrodipicolinate  (cytosol)

11. 2,3,4,5-Tetrahydrodipicolinate:NAD+ oxidoreductase (rxn02928), EC 1.3.1.26
   NAD + tetrahydrodipicolinate ⇌ NADH + H+ + Dihydrodipicolinate  (cytosol)

12. 2,3,4,5-Tetrahydrodipicolinate:NADP+ oxidoreductase (rxn02929), EC 1.3.1.26
   NADP + tetrahydrodipicolinate ⇌ NADPH + H+ + Dihydrodipicolinate  (cytosol)